Arginine and proline metabolism in Ligilactobacillus salivarius UCC118
Subsystem of KBase model GCF_000008925.1, a genome-scale metabolic model of Ligilactobacillus salivarius UCC118. It holds 11 reactions and 9 genes.
The model file names no subsystems; reactions are grouped by the subsystem or pathway that their identifiers have in BiGG, VMH, KEGG or MetaCyc, so a group may be only a fragment of its pathway.

reaction | equation | compartment | EC | gene rule | PMID
rxn00179_c0: ATP:L-glutamate 5-phosphotransferase | ATP + L-Glutamate <=> ADP + L-Glutamyl 5-phosphate | cytosol | 2.7.2.11 | LSL_1612 | -
rxn02373_c0: L-glutamate-5-semialdehyde:NADP+ 5-oxidoreductase (phosphorylating) | NADPH + H+ + L-Glutamyl 5-phosphate => NADP + Phosphate + L-Glutamate5-semialdehyde | cytosol | 1.2.1.41 | LSL_1611 | -
rxn02374_c0: L-glutamate 5-semialdehyde dehydratase (spontaneous) | L-Glutamate5-semialdehyde => H2O + H+ + 1-Pyrroline-5-carboxylate | cytosol | - | - | -
rxn00931_c0: L-Proline:NADP+ 5-oxidoreductase | NADP + L-Proline <=> NADPH + 2 H+ + 1-Pyrroline-5-carboxylate | cytosol | 1.5.1.2 | LSL_1264 | -
rxn00929_c0: L-Proline:NAD+ 5-oxidoreductase | NAD + L-Proline <=> NADH + 2 H+ + 1-Pyrroline-5-carboxylate | cytosol | 1.5.1.2 | LSL_1264 | -
rxn00467_c0: L-Ornithine:2-oxo-acid aminotransferase | L-Glutamate + L-Glutamate5-semialdehyde => 2-Oxoglutarate + Ornithine | cytosol | 2.6.1.13 | - | -
rxn00470_c0: L-ornithine carboxy-lyase (putrescine-forming) | Ornithine + H+ => CO2 + Putrescine | cytosol | 4.1.1.17 | LSL_0138 | -
rxn00471_c0: L-ornithine ammonia-lyase (cyclizing; L-proline-forming) | Ornithine => NH3 + L-Proline | cytosol | 4.3.1.12 | LSL_1273 | -
rxn00469_c0: N2-Acetyl-L-ornithine amidohydrolase | H2O + N-Acetylornithine <=> Acetate + Ornithine | cytosol | 3.5.1.14, 3.5.1.16 | LSL_0133 and LSL_1467 | -
rxn02275_c0: 4-Guanidinobutanamide amidohydrolase | H2O + 4-Guanidinobutanamide => NH3 + 4-Guanidinobutanoate | cytosol | 3.5.1.4 | LSL_1928 | -
rxn01029_c0: Agmatine iminohydrolase | H2O + Agmatine => NH3 + N-Carbamoylputrescine | cytosol | 3.5.3.12 | LSL_1674 | -